One subsystem of Path2Models BMID000000142707, a genome-scale metabolic model of Clostridium thermocellum (strain DSM 1313 / LMG 6656 / LQ8): 8 reactions and 10 genes.
The model assigns no subsystems; reactions are grouped by the KEGG pathway of their KEGG reaction, so a group may be only a fragment of its pathway. Arrows are two-way because the pipeline did not curate directions.

reaction | equation | compartment | EC | gene rule | PMID
isocitrate hydro-lyase (cis-aconitate-forming) | H2O + cis-aconitate(3-) ⇌ isocitrate(3-) | intracellular | 4.2.1.3 | Clo1313_0709 | -
citrate hydro-lyase (cis-aconitate-forming) | H2O + cis-aconitate(3-) ⇌ citrate | intracellular | 4.2.1.3, 4.2.1.4 | Clo1313_0709 | -
acetyl-CoA:oxaloacetate C-acetyltransferase (thioester-hydrolysing) | H2O + acetyl-CoA(4-) + oxaloacetate ⇌ H(+) + CoA + citrate | intracellular | 2.3.3.1, 2.3.3.3, 4.1.3.7 | Clo1313_0578 | -
L-Glutamate:ammonia ligase (ADP-forming) | H(+) + L-glutamine zwitterion + ADP + phosphate ⇌ NH4(+) + ATP + L-glutamate | intracellular | 6.3.1.2 | Clo1313_1357 or Clo1313_2031 or Clo1313_2038 or Clo1313_2303 | -
ATP:(R)-glycerate 3-phosphotransferase | H(+) + 3-phospho-D-glycerate + ADP ⇌ D-glycerate + ATP | intracellular | 2.7.1.31 | Clo1313_2359 | -
2-Phosphoglycolate phosphohydrolase | H2O + 2-phosphonatoglycolate(3-) ⇌ glycolate + phosphate | intracellular | 3.1.3.18 | Clo1313_1068 or Clo1313_1968 | -
5,10-Methylenetetrahydrofolate:glycine hydroxymethyltransferase | (6R)-5,10-methylenetetrahydrofolate + H2O + glycine ⇌ L-serine + (6S)-5,6,7,8-tetrahydrofolate | intracellular | 2.1.2.1 | Clo1313_1155 | -
L-Serine:glyoxylate aminotransferase | L-serine + glyoxylate ⇌ glycine + 3-hydroxypyruvate | intracellular | 2.6.1.45 | Clo1313_1155 | -

Genes: Clo1313_0709, Clo1313_0578, Clo1313_1357, Clo1313_2031, Clo1313_2038, Clo1313_2303, Clo1313_2359, Clo1313_1155, Clo1313_1068, Clo1313_1968

Subsystem: Glyoxylate and dicarboxylate metabolism